ROS detoxification in Citrobacter freundii GTC 09629
Subsystem of AGORA2 Citrobacter freundii GTC 09629, a genome-scale metabolic model of Citrobacter freundii GTC 09629, version 2.01. It holds 3 reactions and 9 genes.

reaction | equation | compartment | EC | gene rule | PMID
Superoxide Dismutase | 2 proton + 2 superoxide -> Hydrogen peroxide + O2 | cytosol | 1.15.1.1 | H922_RS10980 or H922_RS10240 or H922_RS10285 | -
hydrogen peroxide reductase (thioredoxin) | Hydrogen peroxide + Reduced thioredoxin -> 2 Water + Oxidized thioredoxin | cytosol | 1.11.1.7 | WP_003020425.1 or H922_RS23385 or JMV71_RS15180 | -
Hydrogen-Peroxide:Hydrogen-Peroxide Oxidoreductase Ec:1.11.1.6 | 2 Hydrogen peroxide -> 2 Water + O2 | cytosol | 1.11.1.6 | (H922_RS25185 or H922_RS10750 or H922_RS24300) or (H922_RS24300 or H922_RS10750 or H922_RS25185) | -